# Cardiolipin Biosynthesis CL(10:0/16:0/a-17:0/18:0) (SMP0178256, PW179948)

Organism: Homo sapiens
Category: Metabolic

## Description
Cardiolipin (CL) is an important component of the inner mitochondrial membrane where it constitutes about 20% of the total lipid composition. It is essential for the optimal function of numerous enzymes that are involved in mitochondrial energy metabolism (Wikipedia). Cardiolipin biosynthesis occurs mainly in the mitochondria, but there also exists an alternative synthesis route for CDP-diacylglycerol that takes place in the endoplasmic reticulum. This second route may supplement this pathway. All membrane-localized enzymes are coloured dark green in the image. First, dihydroxyacetone phosphate (or glycerone phosphate) from glycolysis is used by the cytosolic enzyme glycerol-3-phosphate dehydrogenase [NAD(+)] to synthesize sn-glycerol 3-phosphate. Second, the mitochondrial outer membrane enzyme glycerol-3-phosphate acyltransferase esterifies an acyl-group to the sn-1 position of sn-glycerol 3-phosphate to form 1-acyl-sn-glycerol 3-phosphate (lysophosphatidic acid or LPA). Third, the enzyme 1-acyl-sn-glycerol-3-phosphate acyltransferase converts LPA into phosphatidic acid (PA or 1,2-diacyl-sn-glycerol 3-phosphate) by esterifying an acyl-group to the sn-2 position of the glycerol backbone. PA is then transferred to the inner mitochondrial membrane to continue cardiolipin synthesis. Fourth, magnesium-dependent phosphatidate cytidylyltransferase catalyzes the conversion of PA into CDP-diacylglycerol. Fifth, CDP-diacylglycerol--glycerol-3-phosphate 3-phosphatidyltransferase synthesizes phosphatidylglycerophosphate (PGP). Sixth, phosphatidylglycerophosphatase and protein-tyrosine phosphatase dephosphorylates PGP to form phosphatidylglycerol (PG). Last, cardiolipin synthase catalyzes the synthesis of cardiolipin by transferring a phosphatidyl group from a second CDP-diacylglycerol to PG. It requires a divalent metal cation cofactor.

## References
PMID 16678169, PMID 21173190, PMID 22409430, PMID 16460752, PMID 24549054, PMID 7772607, PMID 14702039, PMID 17974005